# Microbial metabolism in diverse environments - Mycolicibacterium aurum (part 3 of 3)
KEGG pathway mauu01120
Organism: Mycolicibacterium aurum (Prokaryotes > Bacteria > Actinomycetota > Mycolicibacterium)
The steps and any description are KEGG's general ones. This genome's genes are matched to them by orthology.

Further reactions:
* 3,4-Dihydroxy-9,10-secoandrosta-1,3,5(10)-triene-9,17-dione <=> 3-Hydroxy-5,9,17-trioxo-4,5:9,10-disecoandrosta-1(10),2-dien-4-oate. 3,4-Dihydroxy-9,10-secoandrosta-1,3,5(10)-triene-9,17-dione + Oxygen <=> 3-Hydroxy-5,9,17-trioxo-4,5:9,10-disecoandrosta-1(10),2-dien-4-oate (R04597, EC 1.13.11.25). Catalysed by 3,4-dihydroxy-9,10-secoandrosta-1,3,5(10)-triene-9,17-dione 4,5-dioxygenase: hsaC_2 (NCTC10437_02739), hsaC_3 (NCTC10437_05067).
* Links 3-Hydroxy-5,9,17-trioxo-4,5:9,10-disecoandrosta-1(10),2-dien-4-oate and 3-[(3aS,4S,7aS)-7a-Methyl-1,5-dioxo-octahydro-1H-inden-4-yl]propanoate. 3-Hydroxy-5,9,17-trioxo-4,5:9,10-disecoandrosta-1(10),2-dien-4-oate + H2O <=> 3-[(3aS,4S,7aS)-7a-Methyl-1,5-dioxo-octahydro-1H-inden-4-yl]propanoate + (2Z,4Z)-2-Hydroxyhexa-2,4-dienoate (R09883, EC 3.7.1.17). Catalysed by 4,5:9,10-diseco-3-hydroxy-5,9,17-trioxoandrosta-1(10),2-diene-4-oate hydrolase: hsaD_3 (NCTC10437_05068).
* 3-[(3aS,4S,7aS)-7a-Methyl-1,5-dioxo-octahydro-1H-inden-4-yl]propanoate <=> 3-[(3aS,4S,7aS)-7a-Methyl-1,5-dioxo-octahydro-1H-inden-4-yl]propanoyl-CoA. ATP + 3-[(3aS,4S,7aS)-7a-Methyl-1,5-dioxo-octahydro-1H-inden-4-yl]propanoate + CoA <=> AMP + Diphosphate + 3-[(3aS,4S,7aS)-7a-Methyl-1,5-dioxo-octahydro-1H-inden-4-yl]propanoyl-CoA (R10769, EC 6.2.1.41). Catalysed by HIP---CoA ligase: fadD_9 (NCTC10437_03867), fadD_13 (NCTC10437_05044).
* 3-[(3aS,4S,7aS)-7a-Methyl-1,5-dioxo-octahydro-1H-inden-4-yl]propanoyl-CoA <=> 3-[(3aS,4S,5R,7aS)-5-Hydroxy-7a-methyl-1-oxooctahydro-1H-inden-4-yl]propanoyl-CoA (R13475, EC 1.1.-.-). Catalysed by hydroxylacyl dehydrogenase: fabG_32 (NCTC10437_05042).
* (S)-Lactate <=> Pyruvate. (S)-Lactate + NAD+ <=> Pyruvate + NADH + H+ (R00703, EC 1.1.1.27). Catalysed by L-lactate dehydrogenase: ldh2 (NCTC10437_00403).
* (4R,7R)-4-Isopropenyl-7-methyl-2-oxo-oxepanone <=> (3R)-6-Hydroxy-3-isopropenyl-heptanoate. (4R,7R)-4-Isopropenyl-7-methyl-2-oxo-oxepanone + H2O <=> (3R)-6-Hydroxy-3-isopropenyl-heptanoate (R06390, EC 3.1.1.83). Catalysed by epsilon-lactone hydrolase: mlhB_1 (NCTC10437_01240).
* Trimethylamine N-oxide <=> Dimethylamine. Trimethylamine N-oxide <=> Dimethylamine + Formaldehyde (R02512, EC 4.1.2.32). Catalysed by trimethylamine-oxide aldolase: gcvT_1 (NCTC10437_00994).
* Cyclohexanone <=> epsilon-Caprolactone. Cyclohexanone + Oxygen + NADPH + H+ <=> epsilon-Caprolactone + NADP+ + H2O (R02231, EC 1.14.13.22). Catalysed by cyclohexanone monooxygenase: hapE_7 (NCTC10437_02096), pamO_7 (NCTC10437_04678).
* epsilon-Caprolactone <=> 6-Hydroxyhexanoic acid. epsilon-Caprolactone + H2O <=> 6-Hydroxyhexanoic acid (R03751, EC 3.1.1.83). Catalysed by epsilon-lactone hydrolase: mlhB_1.
* N-Succinyl-LL-2,6-diaminoheptanedioate <=> LL-2,6-Diaminoheptanedioate. N-Succinyl-LL-2,6-diaminoheptanedioate + H2O <=> Succinate + LL-2,6-Diaminoheptanedioate (R02734, EC 3.5.1.18). Catalysed by succinyl-diaminopimelate desuccinylase: argE (NCTC10437_00933), dapE_1 (NCTC10437_02784), dapE_4 (NCTC10437_04245).
* LL-2,6-Diaminoheptanedioate <=> meso-2,6-Diaminoheptanedioate (R02735, EC 5.1.1.7). Catalysed by diaminopimelate epimerase: dapF (NCTC10437_02258).
* meso-2,6-Diaminoheptanedioate <=> L-Lysine. meso-2,6-Diaminoheptanedioate <=> L-Lysine + CO2 (R00451, EC 4.1.1.20). Catalysed by diaminopimelate decarboxylase: lysA (NCTC10437_04089).
* D-Fructose <=> D-Fructose 1-phosphate. Protein N(pi)-phospho-L-histidine + D-Fructose <=> Protein histidine + D-Fructose 1-phosphate (R03232, EC 2.7.1.202). Catalysed by fructose PTS system EIIBC or EIIC component: fruA (NCTC10437_00091).
* 2-Hydroxycyclohexan-1-one <=> 1-Oxa-2-oxo-3-hydroxycycloheptane. NADPH + 2-Hydroxycyclohexan-1-one + H+ + Oxygen <=> NADP+ + 1-Oxa-2-oxo-3-hydroxycycloheptane + H2O (R06622, EC 1.14.13.22). Catalysed by cyclohexanone monooxygenase: hapE_7, pamO_7.
* 2-Carboxy-2,5-dihydro-5-oxofuran-2-acetate <=> 2-Oxo-2,3-dihydrofuran-5-acetate. 2-Carboxy-2,5-dihydro-5-oxofuran-2-acetate <=> 2-Oxo-2,3-dihydrofuran-5-acetate + CO2 (R03470, EC 4.1.1.44). Catalysed by 4-carboxymuconolactone decarboxylase: NCTC10437_03267, NCTC10437_03921, NCTC10437_03956, NCTC10437_04914.
* D-Allose 6-phosphate <=> D-Allulose 6-phosphate (R09030, EC 5.3.1.6). Catalysed by ribose 5-phosphate isomerase B: rpiB_1, rpiB_2, rpiB_3.
* 3-Hydroxy-3-(4-methylpent-3-en-1-yl)glutaryl-CoA <=> 7-Methyl-3-oxo-6-octenoyl-CoA. 3-Hydroxy-3-(4-methylpent-3-en-1-yl)glutaryl-CoA <=> 7-Methyl-3-oxo-6-octenoyl-CoA + Acetate (R08090, EC 4.1.3.4). Catalysed by hydroxymethylglutaryl-CoA lyase: yngG (NCTC10437_01701).
* 7-Methyl-3-oxo-6-octenoyl-CoA <=> 5-Methylhex-4-enoyl-CoA + Acetyl-CoA. 7-Methyl-3-oxo-6-octenoyl-CoA + CoA <=> 5-Methylhex-4-enoyl-CoA + Acetyl-CoA (R08091, EC 2.3.1.16). Catalysed by acetyl-CoA acyltransferase: phbA, fadA_5, pcaF_2, fadA_1, fadA_2, fadA_3, pcaF_1.
* (2E)-5-Methylhexa-2,4-dienoyl-CoA <=> 3-Hydroxy-5-methylhex-4-enoyl-CoA. (2E)-5-Methylhexa-2,4-dienoyl-CoA + H2O <=> 3-Hydroxy-5-methylhex-4-enoyl-CoA (R08093, EC 4.2.1.17). Catalysed by enoyl-CoA hydratase: NCTC10437_01941, echA8_10, NCTC10437_03833, echA8_19; 3-hydroxyacyl-CoA dehydrogenase / enoyl-CoA hydratase / 3-hydroxybutyryl-CoA epimerase: fadJ.
* 3-Hydroxy-5-methylhex-4-enoyl-CoA <=> 5-Methyl-3-oxo-4-hexenoyl-CoA. 3-Hydroxy-5-methylhex-4-enoyl-CoA + NAD+ <=> 5-Methyl-3-oxo-4-hexenoyl-CoA + NADH + H+ (R08094, EC 1.1.1.35). Catalysed by 3-hydroxyacyl-CoA dehydrogenase / enoyl-CoA hydratase / 3-hydroxybutyryl-CoA epimerase: fadJ.
* 5-Methyl-3-oxo-4-hexenoyl-CoA <=> 3-Methylcrotonyl-CoA. 5-Methyl-3-oxo-4-hexenoyl-CoA + CoA <=> 3-Methylcrotonyl-CoA + Acetyl-CoA (R08095, EC 2.3.1.16). Catalysed by acetyl-CoA acyltransferase: phbA, fadA_5, pcaF_2, fadA_1, fadA_2, fadA_3, pcaF_1.
* 4-Hydroxyphenylglyoxylate <=> 4-Hydroxybenzaldehyde. 4-Hydroxyphenylglyoxylate <=> 4-Hydroxybenzaldehyde + CO2 (R02672, EC 4.1.1.7). Catalysed by benzoylformate decarboxylase: mdlC_1 (NCTC10437_04623).
* 2-Chloromaleylacetate <=> 2-Maleylacetate. 2-Chloromaleylacetate + NADH <=> 2-Maleylacetate + NAD+ + Cl- (R05355, EC 1.3.1.32). Catalysed by maleylacetate reductase: tfdF.
* O-Phospho-L-serine <=> 3-Phosphonooxypyruvate. O-Phospho-L-serine + 2-Oxoglutarate <=> 3-Phosphonooxypyruvate + L-Glutamate (R04173, EC 2.6.1.52). Catalysed by phosphoserine aminotransferase: serC (NCTC10437_04761).
* 2,3,4,5-Tetrahydrodipicolinate <=> (2S,4S)-4-Hydroxy-2,3,4,5-tetrahydrodipicolinate. 2,3,4,5-Tetrahydrodipicolinate + NAD+ + H2O <=> (2S,4S)-4-Hydroxy-2,3,4,5-tetrahydrodipicolinate + NADH + H+ (R04198, EC 1.17.1.8). Catalysed by 4-hydroxy-tetrahydrodipicolinate reductase: dapB (NCTC10437_02214), NCTC10437_03540.
* 2,3,4,5-Tetrahydrodipicolinate <=> (2S,4S)-4-Hydroxy-2,3,4,5-tetrahydrodipicolinate. 2,3,4,5-Tetrahydrodipicolinate + NADP+ + H2O <=> (2S,4S)-4-Hydroxy-2,3,4,5-tetrahydrodipicolinate + NADPH + H+ (R04199, EC 1.17.1.8). Catalysed by 4-hydroxy-tetrahydrodipicolinate reductase: dapB, NCTC10437_03540.
* Protoanemonin <=> cis-Acetylacrylate. Protoanemonin + H2O <=> cis-Acetylacrylate (R05510, EC 3.1.1.45). Catalysed by carboxymethylenebutenolidase: NCTC10437_01115, clcD (NCTC10437_02219), NCTC10437_02928.
* 2-Bromomaleylacetate <=> 2-Maleylacetate. 2-Bromomaleylacetate + NADH + H+ <=> 2-Maleylacetate + NAD+ + Bromide (R07781, EC 1.3.1.32). Catalysed by maleylacetate reductase: tfdF.
* 2,3,4,5-Tetrahydrodipicolinate <=> N-Succinyl-2-L-amino-6-oxoheptanedioate. Succinyl-CoA + 2,3,4,5-Tetrahydrodipicolinate + H2O <=> CoA + N-Succinyl-2-L-amino-6-oxoheptanedioate (R04365, EC 2.3.1.117). Catalysed by 2,3,4,5-tetrahydropyridine-2,6-dicarboxylate N-succinyltransferase: dapD (NCTC10437_04249).
* N-Succinyl-LL-2,6-diaminoheptanedioate <=> N-Succinyl-2-L-amino-6-oxoheptanedioate. N-Succinyl-LL-2,6-diaminoheptanedioate + 2-Oxoglutarate <=> N-Succinyl-2-L-amino-6-oxoheptanedioate + L-Glutamate (R04475, EC 2.6.1.17). Catalysed by acetylornithine/N-succinyldiaminopimelate aminotransferase: argD (NCTC10437_03159); N-succinyldiaminopimelate aminotransferase: dapC (NCTC10437_04821).
* cis-4-Carboxymethylenebut-2-en-4-olide <=> 2-Maleylacetate. cis-4-Carboxymethylenebut-2-en-4-olide + H2O <=> 2-Maleylacetate (R03893, EC 3.1.1.45). Catalysed by carboxymethylenebutenolidase: NCTC10437_01115, clcD, NCTC10437_02928.
* 1,2-Dichloroethane <=> 2-Chloroethanol. 1,2-Dichloroethane + H2O <=> 2-Chloroethanol + Hydrochloric acid (R05284, EC 3.8.1.5). Catalysed by haloalkane dehalogenase: dhmA (NCTC10437_02223).
* Chloroacetaldehyde <=> Chloroacetic acid. Chloroacetaldehyde + NAD+ + H2O <=> Chloroacetic acid + NADH + H+ (R05286, EC 1.2.1.3). Catalysed by aldehyde dehydrogenase (NAD+): calB_1, NCTC10437_00246, NCTC10437_01849, gbsA_2, NCTC10437_02728, NCTC10437_03893, NCTC10437_04670, betB_3, NCTC10437_04917.
* Chloroacetic acid <=> Glycolate. Chloroacetic acid + H2O <=> Glycolate + Hydrochloric acid (R05287, EC 3.8.1.2). Catalysed by 2-haloacid dehalogenase: hdl_IVa_1 (NCTC10437_00106), hdl_IVa_2 (NCTC10437_00917).
* trans-1,3-Dichloropropene <=> trans-3-Chloro-2-propene-1-ol. trans-1,3-Dichloropropene + H2O <=> trans-3-Chloro-2-propene-1-ol + Hydrochloric acid (R05367, EC 3.8.1.5). Catalysed by haloalkane dehalogenase: dhmA.
* trans-3-Chloro-2-propene-1-ol <=> trans-3-Chloroallyl aldehyde. trans-3-Chloro-2-propene-1-ol + NAD+ <=> trans-3-Chloroallyl aldehyde + NADH + H+ (R05233, EC 1.1.1.1). Catalysed by alcohol dehydrogenase: adhT_2; S-(hydroxymethyl)glutathione dehydrogenase / alcohol dehydrogenase: adhB, flhA_1; alcohol dehydrogenase, propanol-preferring: adh_1, NCTC10437_02802, adh_2, adhT_3.
* trans-3-Chloroallyl aldehyde <=> trans-3-Chloroacrylic acid. trans-3-Chloroallyl aldehyde + H2O <=> trans-3-Chloroacrylic acid + 2 H+ (R05237, EC 1.2.1.3). Catalysed by aldehyde dehydrogenase (NAD+): calB_1, NCTC10437_00246, NCTC10437_01849, gbsA_2, NCTC10437_02728, NCTC10437_03893, NCTC10437_04670, betB_3, NCTC10437_04917.
* cis-1,3-Dichloropropene <=> cis-3-Chloro-2-propene-1-ol. cis-1,3-Dichloropropene + H2O <=> cis-3-Chloro-2-propene-1-ol + Hydrochloric acid (R05368, EC 3.8.1.5). Catalysed by haloalkane dehalogenase: dhmA.
* cis-3-Chloro-2-propene-1-ol <=> cis-3-Chloroallyl aldehyde. cis-3-Chloro-2-propene-1-ol + NAD+ <=> cis-3-Chloroallyl aldehyde + NADH + H+ (R05234, EC 1.1.1.1). Catalysed by alcohol dehydrogenase: adhT_2; S-(hydroxymethyl)glutathione dehydrogenase / alcohol dehydrogenase: adhB, flhA_1; alcohol dehydrogenase, propanol-preferring: adh_1, NCTC10437_02802, adh_2, adhT_3.
* cis-3-Chloroallyl aldehyde <=> cis-3-Chloroacrylic acid. cis-3-Chloroallyl aldehyde + H2O <=> cis-3-Chloroacrylic acid + 2 H+ (R05238, EC 1.2.1.3). Catalysed by aldehyde dehydrogenase (NAD+): calB_1, NCTC10437_00246, NCTC10437_01849, gbsA_2, NCTC10437_02728, NCTC10437_03893, NCTC10437_04670, betB_3, NCTC10437_04917.
* 1,3,4,6-Tetrachloro-1,4-cyclohexadiene <=> 2,4,5-Trichloro-2,5-cyclohexadiene-1-ol. 1,3,4,6-Tetrachloro-1,4-cyclohexadiene + H2O <=> 2,4,5-Trichloro-2,5-cyclohexadiene-1-ol + Hydrochloric acid (R05369, EC 3.8.1.5). Catalysed by haloalkane dehalogenase: dhmA.
* 2,4,5-Trichloro-2,5-cyclohexadiene-1-ol <=> 2,5-Dichloro-2,5-cyclohexadiene-1,4-diol. 2,4,5-Trichloro-2,5-cyclohexadiene-1-ol + H2O <=> 2,5-Dichloro-2,5-cyclohexadiene-1,4-diol + Hydrochloric acid (R05370, EC 3.8.1.5). Catalysed by haloalkane dehalogenase: dhmA.
* Benzoylacetyl-CoA <=> Benzoyl-CoA. Benzoylacetyl-CoA + CoA <=> Benzoyl-CoA + Acetyl-CoA (R05506, EC 2.3.1.16). Catalysed by acetyl-CoA acyltransferase: phbA, fadA_5, pcaF_2, fadA_1, fadA_2, fadA_3, pcaF_1.
* 3-(2,3-Dihydroxyphenyl)propanoate <=> 2-Hydroxy-6-oxonona-2,4-diene-1,9-dioate. 3-(2,3-Dihydroxyphenyl)propanoate + Oxygen <=> 2-Hydroxy-6-oxonona-2,4-diene-1,9-dioate (R04376, EC 1.13.11.16). Catalysed by 2,3-dihydroxyphenylpropionate 1,2-dioxygenase: mhpB.
* 3-(3-Hydroxyphenyl)propanoic acid <=> 3-(2,3-Dihydroxyphenyl)propanoate. 3-(3-Hydroxyphenyl)propanoic acid + Oxygen + NADH + H+ <=> 3-(2,3-Dihydroxyphenyl)propanoate + H2O + NAD+ (R06786, EC 1.14.13.127). Catalysed by 3-(3-hydroxy-phenyl)propionate hydroxylase: mhpA_2, mhpA_3.
* Phenylpropanoate <=> cis-3-(Carboxy-ethyl)-3,5-cyclo-hexadiene-1,2-diol. Phenylpropanoate + Oxygen + NADH + H+ <=> cis-3-(Carboxy-ethyl)-3,5-cyclo-hexadiene-1,2-diol + NAD+ (R06782, EC 1.14.12.19). Catalysed by 3-phenylpropionate/trans-cinnamate dioxygenase ferredoxin reductase component: andAa, thcD_1.
* cis-2-Chloro-4-carboxymethylenebut-2-en-1,4-olide <=> 2-Chloromaleylacetate. cis-2-Chloro-4-carboxymethylenebut-2-en-1,4-olide + H2O <=> 2-Chloromaleylacetate (R05511, EC 3.1.1.45). Catalysed by carboxymethylenebutenolidase: NCTC10437_01115, clcD, NCTC10437_02928.
* trans-4-Carboxymethylenebut-2-en-4-olide <=> 2-Maleylacetate. trans-4-Carboxymethylenebut-2-en-4-olide + H2O <=> 2-Maleylacetate (R06838, EC 3.1.1.45). Catalysed by carboxymethylenebutenolidase: NCTC10437_01115, clcD, NCTC10437_02928.
* Urea-1-carboxylate <=> CO2. Urea-1-carboxylate + H2O <=> 2 CO2 + 2 Ammonia (R00005, EC 3.5.1.54). Catalysed by allophanate hydrolase: gatA_2 (NCTC10437_02946), NCTC10437_03799.
* Biuret <=> Urea-1-carboxylate. Biuret + H2O <=> Urea-1-carboxylate + Ammonia (R05563, EC 3.5.1.84). Catalysed by biuret amidohydrolase: yecD_2 (NCTC10437_01925), NCTC10437_05614.
* Trimethylamine N-oxide <=> Trimethylamine. Trimethylamine + NADPH + H+ + Oxygen <=> Trimethylamine N-oxide + NADP+ + H2O (R05623, EC 1.14.13.148). Catalysed by trimethylamine monooxygenase: hapE_2 (NCTC10437_00993).
* (4S,7R)-4-Isopropenyl-7-methyl-2-oxo-oxepanone <=> (3S)-6-Hydroxy-3-isopropenyl-heptanoate. (4S,7R)-4-Isopropenyl-7-methyl-2-oxo-oxepanone + H2O <=> (3S)-6-Hydroxy-3-isopropenyl-heptanoate (R06392, EC 3.1.1.83). Catalysed by epsilon-lactone hydrolase: mlhB_1.
* (R)-Limonene <=> Limonene-1,2-epoxide. (R)-Limonene + NADH + Oxygen + H+ <=> Limonene-1,2-epoxide + NAD+ + H2O (R06398, EC 1.14.13.107). Catalysed by limonene 1,2-monooxygenase: limB_3 (NCTC10437_01764).
* Limonene-1,2-epoxide <=> Limonene-1,2-diol. Limonene-1,2-epoxide + H2O <=> Limonene-1,2-diol (R05784, EC 3.3.2.8). Catalysed by limonene-1,2-epoxide hydrolase: NCTC10437_02240.
* 2,5-Dichloro-carboxymethylenebut-2-en-4-olide <=> 2,5-Dichloro-4-oxohex-2-enedioate. 2,5-Dichloro-carboxymethylenebut-2-en-4-olide + H2O <=> 2,5-Dichloro-4-oxohex-2-enedioate (R06835, EC 3.1.1.45). Catalysed by carboxymethylenebutenolidase: NCTC10437_01115, clcD, NCTC10437_02928.
* 2,5-Dichloro-4-oxohex-2-enedioate <=> 2-Chloro-3-oxoadipate. 2,5-Dichloro-4-oxohex-2-enedioate + 2 NADH + 2 H+ <=> 2-Chloro-3-oxoadipate + Hydrochloric acid + 2 NAD+ (R06848, EC 1.3.1.32). Catalysed by maleylacetate reductase: tfdF.
* 4'-Hydroxyacetophenone <=> 4-Hydroxyphenyl acetate. 4'-Hydroxyacetophenone + NADPH + H+ + Oxygen <=> 4-Hydroxyphenyl acetate + NADP+ + H2O (R06892, EC 1.14.13.84). Catalysed by 4-hydroxyacetophenone monooxygenase: hapE_4 (NCTC10437_01662), hapE_5 (NCTC10437_01669).
* 1-Hydroxymethylnaphthalene <=> 1-Naphthaldehyde. 1-Hydroxymethylnaphthalene + NAD+ <=> 1-Naphthaldehyde + NADH + H+ (R06917, EC 1.1.1.1). Catalysed by alcohol dehydrogenase: adhT_2; S-(hydroxymethyl)glutathione dehydrogenase / alcohol dehydrogenase: adhB, flhA_1; alcohol dehydrogenase, propanol-preferring: adh_1, NCTC10437_02802, adh_2, adhT_3.
* (2-Naphthyl)methanol <=> 2-Naphthaldehyde. (2-Naphthyl)methanol + NAD+ <=> 2-Naphthaldehyde + NADH + H+ (R06927, EC 1.1.1.1). Catalysed by alcohol dehydrogenase: adhT_2; S-(hydroxymethyl)glutathione dehydrogenase / alcohol dehydrogenase: adhB, flhA_1; alcohol dehydrogenase, propanol-preferring: adh_1, NCTC10437_02802, adh_2, adhT_3.
* Phenylacetonitrile <=> 2-Phenylacetamide. Phenylacetonitrile + H2O <=> 2-Phenylacetamide (R07854, EC 4.2.1.84). Catalysed by nitrile hydratase subunit alpha: NCTC10437_05607; nitrile hydratase subunit beta: NCTC10437_05608.
* 2-Phenylacetamide <=> Phenylacetic acid. 2-Phenylacetamide + H2O <=> Phenylacetic acid + Ammonia (R02540, EC 3.5.1.4). Catalysed by amidase: nylA_1, nylA_2, nylA_3, nylA_4.
* alpha-Oxo-benzeneacetic acid <=> Benzaldehyde. alpha-Oxo-benzeneacetic acid <=> Benzaldehyde + CO2 (R01764, EC 4.1.1.7). Catalysed by benzoylformate decarboxylase: mdlC_1.
* beta-1,2,3,4,5,6-Hexachlorocyclohexane <=> beta-2,3,4,5,6-Pentachlorocyclohexanol. beta-1,2,3,4,5,6-Hexachlorocyclohexane + H2O <=> beta-2,3,4,5,6-Pentachlorocyclohexanol + Hydrochloric acid (R07669, EC 3.8.1.5). Catalysed by haloalkane dehalogenase: dhmA.
* beta-2,3,4,5,6-Pentachlorocyclohexanol <=> beta-2,3,5,6-Tetrachloro-1,4-cyclohexanediol. beta-2,3,4,5,6-Pentachlorocyclohexanol + H2O <=> beta-2,3,5,6-Tetrachloro-1,4-cyclohexanediol + Hydrochloric acid (R07670, EC 3.8.1.5). Catalysed by haloalkane dehalogenase: dhmA.
* Bromoxynil <=> 3,5-Dibromo-4-hydroxybenzamide. Bromoxynil + H2O <=> 3,5-Dibromo-4-hydroxybenzamide (R07780, EC 4.2.1.84). Catalysed by nitrile hydratase subunit alpha: NCTC10437_05607; nitrile hydratase subunit beta: NCTC10437_05608.
* Thiobenzamide <=> Thiobenzamide S-oxide. Thiobenzamide + Oxygen + NADPH + H+ <=> Thiobenzamide S-oxide + NADP+ + H2O (R07836, EC 1.14.13.-). Catalysed by monooxygenase: ethA_2 (NCTC10437_05448).
* Thiobenzamide S-oxide <=> Thiobenzamide S,S-dioxide. Thiobenzamide S-oxide + NADPH + H+ + Oxygen <=> Thiobenzamide S,S-dioxide + NADP+ + H2O (R07837, EC 1.14.13.-). Catalysed by monooxygenase: ethA_2.
* Benzonitrile <=> Benzamide. Benzonitrile + H2O <=> Benzamide (R05596, EC 4.2.1.84). Catalysed by nitrile hydratase subunit alpha: NCTC10437_05607; nitrile hydratase subunit beta: NCTC10437_05608.
* Benzamide <=> Benzoate. Benzamide + H2O <=> Benzoate + Ammonia (R05590, EC 3.5.1.4). Catalysed by amidase: nylA_1, nylA_2, nylA_3, nylA_4.
* Trinitrotoluene <=> 4-Hydroxylamino-2,6-dinitrotoluene. Trinitrotoluene + 2 NADPH + 2 H+ <=> 4-Hydroxylamino-2,6-dinitrotoluene + 2 NADP+ + H2O (R08014, EC 1.-.-.-). Catalysed by N-ethylmaleimide reductase: nemA (NCTC10437_04794).
* 2,4-Diamino-6-nitrotoluene <=> 4-Acetamido-2-amino-6-nitrotoluene. 2,4-Diamino-6-nitrotoluene + Acetyl-CoA <=> 4-Acetamido-2-amino-6-nitrotoluene + CoA (R08036, EC 2.3.1.5). Catalysed by arylamine N-acetyltransferase: nat (NCTC10437_00240).
* Trinitrotoluene <=> 4-Hydroxylamino-2,6-dinitrotoluene. Trinitrotoluene + 2 NADH + 2 H+ <=> 4-Hydroxylamino-2,6-dinitrotoluene + 2 NAD+ + H2O (R08017, EC 1.-.-.-). Catalysed by N-ethylmaleimide reductase: nemA.
* Trinitrotoluene <=> 2-Hydroxylamino-4,6-dinitrotoluene. Trinitrotoluene + 2 NADH + 2 H+ <=> 2-Hydroxylamino-4,6-dinitrotoluene + 2 NAD+ + H2O (R08042, EC 1.-.-.-). Catalysed by N-ethylmaleimide reductase: nemA.
* 5-Fluoromuconolactone <=> 2-Maleylacetate. 5-Fluoromuconolactone + H2O <=> 2-Maleylacetate + Hydrofluoric acid (R08120, EC 3.1.1.45). Catalysed by carboxymethylenebutenolidase: NCTC10437_01115, clcD, NCTC10437_02928.
* 4-Fluoromuconolactone <=> 2-Maleylacetate. 4-Fluoromuconolactone + H2O <=> 2-Maleylacetate + Hydrofluoric acid (R08121, EC 3.1.1.45). Catalysed by carboxymethylenebutenolidase: NCTC10437_01115, clcD, NCTC10437_02928.
* L-Fucose <=> L-Fucono-1,5-lactone. L-Fucose + NAD+ <=> L-Fucono-1,5-lactone + NADH + H+ (R08926, EC 1.1.1.122). Catalysed by D-threo-aldose 1-dehydrogenase: fdh (NCTC10437_05038).
* 2,3,5-Trichlorodienelactone <=> 2,3,5-Trichloromaleylacetate. 2,3,5-Trichlorodienelactone + H2O <=> 2,3,5-Trichloromaleylacetate (R09136, EC 3.1.1.45). Catalysed by carboxymethylenebutenolidase: NCTC10437_01115, clcD, NCTC10437_02928.
* 2,3,5-Trichloromaleylacetate <=> 2,4-Dichloro-3-oxoadipate. 2,3,5-Trichloromaleylacetate + 2 NADH + 2 H+ <=> 2,4-Dichloro-3-oxoadipate + 2 NAD+ + Hydrochloric acid (R09137, EC 1.3.1.32). Catalysed by maleylacetate reductase: tfdF.
* 2,3,5-Trichloromaleylacetate <=> 2,4-Dichloro-3-oxoadipate. 2,3,5-Trichloromaleylacetate + 2 NADPH + 2 H+ <=> 2,4-Dichloro-3-oxoadipate + 2 NADP+ + Hydrochloric acid (R09138, EC 1.3.1.32). Catalysed by maleylacetate reductase: tfdF.
* 3-Chloro-2-methyldienelactone <=> 3-Chloro-2-methylmaleylacetate. 3-Chloro-2-methyldienelactone + H2O <=> 3-Chloro-2-methylmaleylacetate (R09220, EC 3.1.1.45). Catalysed by carboxymethylenebutenolidase: NCTC10437_01115, clcD, NCTC10437_02928.
* 2-Chloro-5-methyl-cis-dienelactone <=> 2-Chloro-5-methylmaleylacetate. 2-Chloro-5-methyl-cis-dienelactone + H2O <=> 2-Chloro-5-methylmaleylacetate (R09222, EC 3.1.1.45). Catalysed by carboxymethylenebutenolidase: NCTC10437_01115, clcD, NCTC10437_02928.
* 2-Chloro-5-methylmaleylacetate <=> 5-Methylmaleylacetate. 2-Chloro-5-methylmaleylacetate + NADH + H+ <=> 5-Methylmaleylacetate + NAD+ + Hydrochloric acid (R09223, EC 1.3.1.32). Catalysed by maleylacetate reductase: tfdF.
* 5-Methylmaleylacetate <=> 2-Methyl-3-oxoadipate. 5-Methylmaleylacetate + NADH + H+ <=> 2-Methyl-3-oxoadipate + NAD+ (R09224, EC 1.3.1.32). Catalysed by maleylacetate reductase: tfdF.
* (S)-Limonene <=> (4S)-Limonene-1,2-epoxide. (S)-Limonene + NADH + H+ + Oxygen <=> (4S)-Limonene-1,2-epoxide + NAD+ + H2O (R09385, EC 1.14.13.107). Catalysed by limonene 1,2-monooxygenase: limB_3.
* (4S)-Limonene-1,2-epoxide <=> (1R,2R,4S)-Limonene-1,2-diol. (4S)-Limonene-1,2-epoxide + H2O <=> (1R,2R,4S)-Limonene-1,2-diol (R09387, EC 3.3.2.8). Catalysed by limonene-1,2-epoxide hydrolase: NCTC10437_02240.
* (S)-Limonene <=> (4S)-Limonene-1,2-epoxide. (S)-Limonene + NADPH + Oxygen + H+ <=> (4S)-Limonene-1,2-epoxide + NADP+ + H2O (R09389, EC 1.14.13.107). Catalysed by limonene 1,2-monooxygenase: limB_3.
* (R)-Limonene <=> Limonene-1,2-epoxide. (R)-Limonene + NADPH + Oxygen + H+ <=> Limonene-1,2-epoxide + NADP+ + H2O (R09393, EC 1.14.13.107). Catalysed by limonene 1,2-monooxygenase: limB_3.
* Cholesterol <=> Cholest-4-en-3-one. Cholesterol + NAD+ <=> Cholest-4-en-3-one + NADH + H+ (R09920, EC 1.1.1.145, 5.3.3.1). Catalysed by 3beta-hydroxy-Delta5-steroid dehydrogenase / steroid Delta-isomerase: NCTC10437_04362.
* 1D-chiro-Inositol <=> 1-Keto-D-chiro-inositol. 1D-chiro-Inositol + NAD+ <=> 1-Keto-D-chiro-inositol + NADH + H+ (R09951, EC 1.1.1.369). Catalysed by myo-inositol 2-dehydrogenase / D-chiro-inositol 1-dehydrogenase: iolG_1, idhA, iolG_2, iolG_3.
* 5alpha-Androstane-3,17-dione <=> Androstenedione. 5alpha-Androstane-3,17-dione + Acceptor <=> Androstenedione + Reduced acceptor (R01834, EC 1.3.99.5). Catalysed by 3-oxo-5alpha-steroid 4-dehydrogenase: ifcA_1 (NCTC10437_02738), ifcA_2 (NCTC10437_03040).
* 5-Androstene-3,17-dione <=> Androstenedione (R09955, EC 5.3.3.1). Catalysed by steroid Delta-isomerase: ksi_2 (NCTC10437_04389), NCTC10437_04925.
* Methanesulfonic acid <=> Sulfite. Methanesulfonic acid + Reduced FMN + Oxygen <=> FMN + Sulfite + H2O + Formaldehyde (R10206, EC 1.14.14.34, 1.14.14.5). Catalysed by FMN reductase: azo1_2 (NCTC10437_03983); alkanesulfonate monooxygenase: ssuD (NCTC10437_00991).
* 3,24-Dioxocholest-4-en-26-oyl-CoA <=> 3-Oxochol-4-en-24-oyl-CoA. 3,24-Dioxocholest-4-en-26-oyl-CoA + CoA <=> 3-Oxochol-4-en-24-oyl-CoA + Propanoyl-CoA (R13467, EC 2.3.1.16). Catalysed by acetyl-CoA acyltransferase: phbA, fadA_5, pcaF_2, fadA_1, fadA_2, fadA_3, pcaF_1.
* 3-Oxochol-4-en-24-oyl-CoA <=> 3-Oxochol-4,22-dien-24-oyl-CoA. 3-Oxochol-4-en-24-oyl-CoA + Acceptor <=> 3-Oxochol-4,22-dien-24-oyl-CoA + Reduced acceptor (R13468, EC 1.3.99.-). Catalysed by 3-oxochol-4-en-24-oyl-CoA dehydrogenase: bbsG_12 (NCTC10437_05072).
* 3,22-Dioxochol-4-en-24-oyl-CoA <=> 3-Oxopregnene-20-carboxyl-CoA. 3,22-Dioxochol-4-en-24-oyl-CoA + CoA <=> 3-Oxopregnene-20-carboxyl-CoA + Acetyl-CoA (R13471, EC 2.3.1.16). Catalysed by acetyl-CoA acyltransferase: phbA, fadA_5, pcaF_2, fadA_1, fadA_2, fadA_3, pcaF_1.
* 3-Oxo-4,17-pregnadiene-20-carboxyl-CoA <=> 17-Hydroxy-3-oxo-4-pregnene-20-carboxyl-CoA. 3-Oxo-4,17-pregnadiene-20-carboxyl-CoA + H2O <=> 17-Hydroxy-3-oxo-4-pregnene-20-carboxyl-CoA (R13473, EC 4.2.1.-). Catalysed by 3-oxo-4,17-pregnadiene-20-carboxyl-CoA hydratase beta subunit: NCTC10437_05009.
* 17-Hydroxy-3-oxo-4-pregnene-20-carboxyl-CoA <=> Androstenedione. 17-Hydroxy-3-oxo-4-pregnene-20-carboxyl-CoA <=> Androstenedione + Propanoyl-CoA (R13474, EC 4.1.3.-). Catalysed by 17-hydroxy-3-oxo-4-pregnene-20-carboxyl-CoA lyase: NCTC10437_05008.
* 3-[(3aS,4S,5R,7aS)-5-Hydroxy-7a-methyl-1-oxooctahydro-1H-inden-4-yl]-3-oxopropanoyl-CoA <=> (3aS,4S,5R,7aS)-5-Hydroxy-7a-methyl-1-oxooctahydro-1H-indene-4-carboxyl-CoA + Acetyl-CoA. 3-[(3aS,4S,5R,7aS)-5-Hydroxy-7a-methyl-1-oxooctahydro-1H-inden-4-yl]-3-oxopropanoyl-CoA + CoA <=> (3aS,4S,5R,7aS)-5-Hydroxy-7a-methyl-1-oxooctahydro-1H-indene-4-carboxyl-CoA + Acetyl-CoA (R13479, EC 2.3.1.16). Catalysed by acetyl-CoA acyltransferase: phbA, fadA_5, pcaF_2, fadA_1, fadA_2, fadA_3, pcaF_1.
* (3aS,4S,5R,7aS)-5-Hydroxy-7a-methyl-1-oxooctahydro-1H-indene-4-carboxyl-CoA <=> (7aS)-7a-Methyl-1,5-dioxo-2,3,5,6,7,7a-hexahydro-1H-indene-4-carboxyl-CoA (R13480). Catalysed by hydroxylacyl dehydrogenase: fabG_32.
* (3R)-2-(2-carboxyethyl)-3-methyl-6-oxocyclohex-1-ene-1-carboxyl-CoA <=> 9-Carboxy-6-methyl-3,7-dioxononanoyl-CoA. (3R)-2-(2-carboxyethyl)-3-methyl-6-oxocyclohex-1-ene-1-carboxyl-CoA + H2O <=> 9-Carboxy-6-methyl-3,7-dioxononanoyl-CoA (R13482, EC 4.1.-.-). Catalysed by COCHEA-CoA hydrolase alpha subunit: gctA (NCTC10437_05021); COCHEA-CoA hydrolase beta subunit: catJ (NCTC10437_05022).
* 9-Carboxy-6-methyl-3,7-dioxononanoyl-CoA <=> 7-Carboxy-4-methyl-5-oxoheptanoyl-CoA. 9-Carboxy-6-methyl-3,7-dioxononanoyl-CoA + CoA <=> 7-Carboxy-4-methyl-5-oxoheptanoyl-CoA + Acetyl-CoA (R13483, EC 2.3.1.16). Catalysed by acetyl-CoA acyltransferase: phbA, fadA_5, pcaF_2, fadA_1, fadA_2, fadA_3, pcaF_1.
* Triuret <=> 1-Carboxybiuret. Triuret + H2O <=> 1-Carboxybiuret + Ammonia (R13636, EC 3.5.2.-). Catalysed by triuret hydrolase: rutB_3 (NCTC10437_02947).

Other genes on the map:
* frc_14 (NCTC10437_04309): L-carnitine dehydratase/bile acid-inducible protein F [K01796; EC 5.1.99.4]
* frc_16 (NCTC10437_04824): putative acyl-CoA transferase/carnitine dehydratase [K01796; EC 5.1.99.4]
* rutA_5 (NCTC10437_04577): alkanesulfonate monooxygenase [K17228; EC 1.14.14.35]
* caiA_4 (NCTC10437_05012): 3-oxo-4-pregnene-20-carboxyl-CoA dehydrogenase alpha subunit [K22821; EC 1.3.99.-]
* NCTC10437_02434: theronine dehydrogenase-like Zn-dependent dehydrogenase [K22969; EC 1.1.1.47]
* echA20 (NCTC10437_05020): HIEC-CoA hydrolase [K28227; EC 4.1.-.-]
* fadE31 (NCTC10437_05045): acyl-CoA dehydrogenase [K28230; EC 1.3.99.-]
* echA8_16 (NCTC10437_03963): enoyl-CoA hydratase [K28232; EC 4.2.1.-]
* fcbB2_2 (NCTC10437_04952): enoyl-CoA hydratase [K28232; EC 4.2.1.-]

Modules complete in this genome:
* Pentose phosphate pathway (Pentose phosphate cycle) (M00004)
* Pentose phosphate pathway, oxidative phase, glucose-6P => ribulose-5P (M00006)
* Pentose phosphate pathway, non-oxidative phase, fructose-6P => ribose-5P (M00007)
* Assimilatory sulfate reduction, sulfate => H2S (M00176)
* Trans-cinnamate degradation, trans-cinnamate => acetyl-CoA (M00545)
* Phosphate acetyltransferase-acetate kinase pathway, acetyl-CoA => acetate (M00579)
* CAM (Crassulacean acid metabolism), dark (M00168)
